One subsystem of output_orthofinder_from_HS (PaulineGHG/aucomana), a genome-scale metabolic model of an organism or community that the file does not name: 4 reactions and 11 genes.

- (S)-malate <=> H2O + fumarate in the cytosol. fumarate hydratase, encoded by (EC042_1779) or (EC042_4487) or (EC042_1780).
- a menaquinol + fumarate <=> a menaquinone + succinate in the cytosol. fumarate reductase, D subunit, encoded by (EC042_4629) or (EC042_4630) or (EC042_4627) or (EC042_4628).
- (S)-malate + NAD+ <=> oxaloacetate + NADH + H+ in the cytosol. malate/L-lactate dehydrogenase, encoded by (EC042_1612) or (EC042_3521) or (EC042_0891).
- (R)-methylmalonyl-CoA <=> succinyl-CoA in the cytosol. methylmalonyl-CoA mutase, encoded by EC042_3126.

Subsystem: pyruvate fermentation to propanoate I